Methionine and cysteine metabolism in Bifidobacterium animalis lactis CNCM I-2494
Subsystem of AGORA 1.03 Bifidobacterium animalis lactis CNCM I-2494, a genome-scale metabolic model of Bifidobacterium animalis lactis CNCM I-2494. It holds 17 reactions and 15 genes.

- 5 Methyltetrahydropteroyltri L glutamate + S-Adenosyl-L-homocysteine + proton <=> S-Adenosyl-L-methionine + Tetrahydropteroyltri L glutamate in the cytosol. Methyltransferase, encoded by 1042403.6.peg.891.
- S-Adenosyl-L-homocysteine + Water <=> Adenine + S-Ribosyl-L-homocysteine in the cytosol. S-adenosylhomocysteine nucleosidase reversible (EC 3.2.2.9), encoded by 1042403.6.peg.356 and 1042403.6.peg.356.
- S-Ribosyl-L-homocysteine => 4,5-dihydroxy-2,3-pentanedione + L-homocysteine in the cytosol. S-ribosylhomocysteine cleavage enzyme (EC 4.4.1.21), encoded by 1042403.6.peg.599.
- O-Acetyl-L-homoserine + Reduced thioredoxin + thiosulfate(2-) <=> acetate + proton + L-homocysteine + Sulfite + Oxidized thioredoxin in the cytosol. O-Acetyl-L-homoserine acetate-lyase, encoded by 1042403.6.peg.1071 or 1042403.6.peg.447 or 1042403.6.peg.514.
- O-Acetyl-L-serine + Reduced thioredoxin + thiosulfate(2-) <=> acetate + L-cysteine + proton + Sulfite + Oxidized thioredoxin in the cytosol. cysteine synthase (Thiosulfate), encoded by 1042403.6.peg.578.
- L-cysteine + Water => Hydrogen sulfide + Ammonium + pyruvate in the cytosol. Cysteine Desulfhydrase (EC 4.4.1.1, 4.4.1.28, 4.4.1.8), encoded by 1042403.6.peg.577 or 1042403.6.peg.446.
- O-Acetyl-L-homoserine + Hydrogen sulfide => acetate + proton + L-homocysteine in the cytosol. O-acetylhomoserine (thiol)-lyase (EC 2.5.1.49), encoded by 1042403.6.peg.1071 or 1042403.6.peg.447 or 1042403.6.peg.514.
- L-homocysteine + L-serine => L-cystathionine + Water in the cytosol. Cystathionine Beta-Synthase (EC 4.2.1.22), encoded by 1042403.6.peg.578.
- L-cystathionine + Water => 2-Oxobutanoate + L-cysteine + Ammonium in the cytosol. Cystathionine G-Lyase (EC 4.4.1.1), encoded by 1042403.6.peg.446 or 1042403.6.peg.577.
- L-cystathionine + Water => L-homocysteine + Ammonium + pyruvate in the cytosol. cystathionine b-lyase (EC 4.4.1.8), encoded by 1042403.6.peg.1081.
- 5 Methyltetrahydropteroyltri L glutamate + L-homocysteine => L-methionine + Tetrahydropteroyltri L glutamate in the cytosol. 5 methyltetrahydropteroyltriglutamate homocysteine S methyltransferase, encoded by 1042403.6.peg.891.
- ATP + Water + L-methionine => S-Adenosyl-L-methionine + hydrogenphosphate + Diphosphate in the cytosol. Methionine Adenosyltransferase (EC 2.5.1.6), encoded by 1042403.6.peg.647.
- O-Acetyl-L-serine + Hydrogen sulfide => acetate + L-cysteine + proton in the cytosol. cysteine synthase (EC 2.5.1.47, 2.5.1.65), encoded by 1042403.6.peg.578.
- Hydrogen sulfide + O-Succinyl-L-homoserine => proton + L-homocysteine + Succinate in the cytosol. O-succinylhomoserine lyase (H2S), irreversible (EC 2.5.1.-, 2.5.1.48), encoded by 1042403.6.peg.514 or 1042403.6.peg.447 or 1042403.6.peg.1071 or 1042403.6.peg.448.
- L-homoserine + Succinyl-CoA => Coenzyme A + O-Succinyl-L-homoserine in the cytosol. homoserine O-succinyltransferase (EC 2.3.1.46), encoded by 1042403.6.peg.1446.
- Acetyl-CoA + L-serine => O-Acetyl-L-serine + Coenzyme A in the cytosol. Serine acetyltransferase (EC 2.3.1.30), encoded by 1042403.6.peg.176.
- L-serine => Ammonium + pyruvate in the cytosol. L-Serine Ammonia-Lyase Ec:4.3.1.17, encoded by 1042403.6.peg.1019.

Genes: 1042403.6.peg.891, 1042403.6.peg.356, 1042403.6.peg.1071, 1042403.6.peg.447, 1042403.6.peg.514, 1042403.6.peg.577, 1042403.6.peg.446, 1042403.6.peg.578, 1042403.6.peg.1081, 1042403.6.peg.1446, 1042403.6.peg.647, 1042403.6.peg.599, 1042403.6.peg.176, 1042403.6.peg.448, 1042403.6.peg.1019